One subsystem of GCF_964241105.1 (pascalaldo/bigg_models_data), a genome-scale metabolic model of an organism or community that the file does not name: 8 reactions and 13 genes.
The model file names no subsystems; reactions are grouped by the subsystem or pathway that their identifiers have in BiGG, VMH, KEGG or MetaCyc, so a group may be only a fragment of its pathway.

reaction | equation | compartment | EC | gene rule | PMID
A6PAG | ATP + D-Galactose → ADP + D-Galactose 6-phosphate + H+ | cytosol | - | CLOINNGCF_964241105_15650 | -
A6PAG2 | ATP + Beta D-Galactose → ADP + D-Galactose 6-phosphate + H+ | cytosol | - | CLOINNGCF_964241105_15650 | -
ABFPT2 | ATP + Beta-D-fructose → ADP + D-Fructose 6-phosphate + H+ | cytosol | - | - | -
CD6P | CTP + D-Fructose 6-phosphate → CDP + D-Fructose 1,6-bisphosphate + H+ | cytosol | - | CLOINNGCF_964241105_15880 | -
ID6P | D-Fructose 6-phosphate + ITP → D-Fructose 1,6-bisphosphate + H+ + IDP | cytosol | - | CLOINNGCF_964241105_15880 | -
UTP:D-fructose-6-phosphate 1-phosphotransferase EC:2.7.1.11 | D-Fructose 6-phosphate + UTP → D-Fructose 1,6-bisphosphate + H+ + UDP | cytosol | - | CLOINNGCF_964241105_15880 | -
D Fructose 1 phosphate D glyceraldehyde 3 phosphate lyase | D-Fructose 1-phosphate ⇌ Dihydroxyacetone phosphate + D-Glyceraldehyde | cytosol | 4.1.2.13 | CLOINNGCF_964241105_03365 or CLOINNGCF_964241105_03920 or CLOINNGCF_964241105_04085 or CLOINNGCF_964241105_13415 or CLOINNGCF_964241105_14345 or CLOINNGCF_964241105_14400 or CLOINNGCF_964241105_16980 | -
D sorbitol dehydrogenase  D fructose producing | NAD+ + D-Sorbitol → D-Fructose + H+ + NADH | cytosol | 1.1.1.14, 1.1.1.15 | CLOINNGCF_964241105_03505 or CLOINNGCF_964241105_03925 or CLOINNGCF_964241105_17505 or CLOINNGCF_964241105_17750 | -

Genes: CLOINNGCF_964241105_15650, CLOINNGCF_964241105_15880, CLOINNGCF_964241105_03365, CLOINNGCF_964241105_03920, CLOINNGCF_964241105_04085, CLOINNGCF_964241105_13415, CLOINNGCF_964241105_14345, CLOINNGCF_964241105_14400, CLOINNGCF_964241105_16980, CLOINNGCF_964241105_03505, CLOINNGCF_964241105_03925, CLOINNGCF_964241105_17505, CLOINNGCF_964241105_17750

Subsystem: Fructose and mannose metabolism